One subsystem of Generated by homology with MetaCyc database (JunGeng/Microbiota-D3), a genome-scale metabolic model of Holdemania filiformis DSM 12042: 8 reactions and 9 genes.

reaction | equation | compartment | EC | gene rule | PMID
1-deoxy-D-xylulose-5-phosphate synthase;1-deoxy-D-xylulose 5-phosphate synthase;1-deoxyxylulose-5-phosphate synthase | D-glyceraldehyde 3-phosphate + H+ + pyruvate -> CO2 + 1-deoxy-D-xylulose 5-phosphate | system | 2.2.1.7 | WP_006058187.1 or WP_006059248.1 or WP_039865144.1 | -
1-deoxy-D-xylulose 5-phosphate reductoisomerase;1-deoxy-D-ribulose 5-phosphate reductoisomerase | 2-C-methyl-D-erythritol 4-phosphate + NADP+ <-> 1-deoxy-D-xylulose 5-phosphate + NADPH + H+ | system | 1.1.1.267 | WP_006060158.1 | -
2-C-methyl-D-erythritol 4-phosphate cytidylyltransferase;4-diphosphocytidyl-2C-methyl-D-erythritol synthase | 2-C-methyl-D-erythritol 4-phosphate + CTP + H+ -> 4-(cytidine 5'-diphospho)-2-C-methyl-D-erythritol + diphosphate | system | 2.7.7.60 | WP_006057780.1 | -
4-(cytidine 5'-diphospho)-2-C-methyl-D-erythritol kinase;4-diphosphocytidyl-2-C-methyl-D-erythritol kinase | 4-(cytidine 5'-diphospho)-2-C-methyl-D-erythritol + ATP -> 2-phospho-4-(cytidine 5'-diphospho)-2-C-methyl-D-erythritol + ADP + H+ | system | 2.7.1.148 | WP_006058062.1 | -
2-C-methyl-D-erythritol 2,4-cyclodiphosphate synthase;2C-methyl-D-erythritol 2,4-cyclodiphosphate synthase | 2-phospho-4-(cytidine 5'-diphospho)-2-C-methyl-D-erythritol -> 2-C-methyl-D-erythritol-2,4-cyclodiphosphate + CMP | system | 4.6.1.12 | WP_006058449.1 | -
1-hydroxy-2-methyl-2-(E)-butenyl 4-diphosphate synthase | 2-C-methyl-D-erythritol-2,4-cyclodiphosphate + Reduced-flavodoxins -> (E)-4-hydroxy-3-methylbut-2-en-1-yl diphosphate + Oxidized-flavodoxins + H+ + H2O | system | 1.17.7.3 | WP_039865035.1 | -
isopentenyl-diphosphate:NAD(P)+ oxidoreductase | (E)-4-hydroxy-3-methylbut-2-en-1-yl diphosphate + 2 H+ + 2 Reduced-ferredoxins -> isopentenyl diphosphate + 2 Oxidized-ferredoxins + H2O | system | 1.17.7.4 | WP_006060280.1 | -
dimethylallyl-diphosphate:NAD(P)+ oxidoreductase | (E)-4-hydroxy-3-methylbut-2-en-1-yl diphosphate + 2 H+ + 2 Reduced-ferredoxins -> dimethylallyl diphosphate + 2 Oxidized-ferredoxins + H2O | system | 1.17.7.4 | WP_006060280.1 | -

Genes: WP_006060280.1, WP_039865035.1, WP_006058449.1, WP_006058187.1, WP_006059248.1, WP_039865144.1, WP_006060158.1, WP_006057780.1, WP_006058062.1

Subsystem: methylerythritol phosphate pathway I